A KEGG organism pathway
Organism: Enterobacter hormaechei subsp. hoffmannii ECR091 (Prokaryotes > Bacteria > Enterobacteria > Enterobacter)
Derived from the reference map by orthology, which does not show that the pathway is active here.

[Reaction sequence 1]
1. Pyruvate => (S)-2-Acetolactate. (S)-2-Acetolactate + CO2 <=> 2 Pyruvate (R00226, EC 2.2.1.6). Catalysed by acetolactate synthase I/II/III large subunit: ECR091_00375, ECR091_03585, ECR091_05660, ECR091_17880, ECR091_21300; acetolactate synthase I/III small subunit: ECR091_00380, ilvH (ECR091_03590); acetolactate synthase II small subunit: ilvM (ECR091_21295).
2. (S)-2-Acetolactate <=> 3-Hydroxy-3-methyl-2-oxobutanoic acid (R05071, EC 1.1.1.86). Catalysed by ketol-acid reductoisomerase: ECR091_21270.
3. 3-Hydroxy-3-methyl-2-oxobutanoic acid => (R)-2,3-Dihydroxy-3-methylbutanoate. (R)-2,3-Dihydroxy-3-methylbutanoate + NADP+ <=> 3-Hydroxy-3-methyl-2-oxobutanoic acid + NADPH + H+ (R04440, EC 1.1.1.86). Catalysed by ketol-acid reductoisomerase: ECR091_21270.
  Alternative to steps 2-3: (S)-2-Acetolactate => (R)-2,3-Dihydroxy-3-methylbutanoate. (R)-2,3-Dihydroxy-3-methylbutanoate + NADP+ <=> (S)-2-Acetolactate + NADPH + H+ (R04439, EC 1.1.1.86). Catalysed by ketol-acid reductoisomerase: ECR091_21270.
4. (R)-2,3-Dihydroxy-3-methylbutanoate => 3-Methyl-2-oxobutanoic acid. (R)-2,3-Dihydroxy-3-methylbutanoate <=> 3-Methyl-2-oxobutanoic acid + H2O (R04441, EC 4.2.1.9). Catalysed by dihydroxy-acid dehydratase: ECR091_21285.
5. 3-Methyl-2-oxobutanoic acid <=> L-Valine. L-Valine + 2-Oxoglutarate <=> 3-Methyl-2-oxobutanoic acid + L-Glutamate (R01214, EC 2.6.1.42). Catalysed by branched-chain amino acid aminotransferase: ECR091_21290.
6. New starting compound: 2-Oxobutanoate => (S)-2-Aceto-2-hydroxybutanoate. Pyruvate + 2-Oxobutanoate <=> (S)-2-Aceto-2-hydroxybutanoate + CO2 (R08648, EC 2.2.1.6). Catalysed by acetolactate synthase I/II/III large subunit: ECR091_00375, ECR091_03585, ECR091_05660, ECR091_17880, ECR091_21300; acetolactate synthase I/III small subunit: ECR091_00380, ilvH; acetolactate synthase II small subunit: ilvM.
7. (S)-2-Aceto-2-hydroxybutanoate <=> (R)-3-Hydroxy-3-methyl-2-oxopentanoate (R05069, EC 1.1.1.86). Catalysed by ketol-acid reductoisomerase: ECR091_21270.
8. (R)-3-Hydroxy-3-methyl-2-oxopentanoate => (R)-2,3-Dihydroxy-3-methylpentanoate. (R)-2,3-Dihydroxy-3-methylpentanoate + NADP+ <=> (R)-3-Hydroxy-3-methyl-2-oxopentanoate + NADPH + H+ (R05068, EC 1.1.1.86). Catalysed by ketol-acid reductoisomerase: ECR091_21270.
9. (R)-2,3-Dihydroxy-3-methylpentanoate => (S)-3-Methyl-2-oxopentanoic acid. (R)-2,3-Dihydroxy-3-methylpentanoate <=> (S)-3-Methyl-2-oxopentanoic acid + H2O (R05070, EC 4.2.1.9). Catalysed by dihydroxy-acid dehydratase: ECR091_21285.
10. (S)-3-Methyl-2-oxopentanoic acid <=> L-Isoleucine. L-Isoleucine + 2-Oxoglutarate <=> (S)-3-Methyl-2-oxopentanoic acid + L-Glutamate (R02199, EC 2.6.1.42). Catalysed by branched-chain amino acid aminotransferase: ECR091_21290.

[Reaction sequence 2]
1. Oxaloacetate + Acetyl-CoA => Citrate. Citrate + CoA <=> Acetyl-CoA + H2O + Oxaloacetate (R00351, EC 2.3.3.1). Catalysed by citrate synthase: gltA (ECR091_06355).
2. Citrate => Isocitrate. Citrate <=> cis-Aconitate + H2O (R01325, EC 4.2.1.3). Catalysed by aconitate hydratase: ECR091_11645; aconitate hydratase 2 / 2-methylisocitrate dehydratase: ECR091_03790. Then: Isocitrate <=> cis-Aconitate + H2O (R01900, EC 4.2.1.3). Catalysed by aconitate hydratase: ECR091_11645; aconitate hydratase 2 / 2-methylisocitrate dehydratase: ECR091_03790. Alternatively: Citrate <=> Isocitrate (R01324, EC 4.2.1.3). Catalysed by aconitate hydratase: ECR091_11645; aconitate hydratase 2 / 2-methylisocitrate dehydratase: ECR091_03790.
3. Isocitrate => 2-Oxoglutarate. Isocitrate + NADP+ <=> Oxalosuccinate + NADPH + H+ (R01899, EC 1.1.1.42). Catalysed by isocitrate dehydrogenase: ECR091_08440. Then: Oxalosuccinate <=> 2-Oxoglutarate + CO2 (R00268, EC 1.1.1.42). Catalysed by isocitrate dehydrogenase: ECR091_08440. Alternatively: Isocitrate + NADP+ <=> 2-Oxoglutarate + CO2 + NADPH + H+ (R00267, EC 1.1.1.42). Catalysed by isocitrate dehydrogenase: ECR091_08440.

[Reaction sequence 3]
1. L-Glutamate => N-Acetyl-L-glutamate. Acetyl-CoA + L-Glutamate <=> CoA + N-Acetyl-L-glutamate (R00259, EC 2.3.1.1). Catalysed by amino-acid N-acetyltransferase: ECR091_17210.
2. N-Acetyl-L-glutamate => N-Acetyl-L-glutamate 5-phosphate. ATP + N-Acetyl-L-glutamate <=> ADP + N-Acetyl-L-glutamate 5-phosphate (R02649, EC 2.7.2.8). Catalysed by acetylglutamate kinase: ECR091_21395.
3. N-Acetyl-L-glutamate 5-phosphate => N-Acetyl-L-glutamate 5-semialdehyde. N-Acetyl-L-glutamate 5-semialdehyde + Orthophosphate + NADP+ <=> N-Acetyl-L-glutamate 5-phosphate + NADPH + H+ (R03443, EC 1.2.1.38). Catalysed by N-acetyl-gamma-glutamyl-phosphate reductase: ECR091_21400.
4. N-Acetyl-L-glutamate 5-semialdehyde => N-Acetylornithine. N-Acetylornithine + 2-Oxoglutarate <=> N-Acetyl-L-glutamate 5-semialdehyde + L-Glutamate (R02283, EC 2.6.1.11). Catalysed by acetylornithine/N-succinyldiaminopimelate aminotransferase: argD (ECR091_20220).
5. N-Acetylornithine => L-Ornithine. N-Acetylornithine + H2O <=> Acetate + L-Ornithine (R00669, EC 3.5.1.16). Catalysed by acetylornithine deacetylase: ECR091_21405.

[Reaction sequence 4]
1. 3-Methyl-2-oxobutanoic acid + Acetyl-CoA => alpha-Isopropylmalate. alpha-Isopropylmalate + CoA <=> Acetyl-CoA + 3-Methyl-2-oxobutanoic acid + H2O (R01213, EC 2.3.3.13). Catalysed by 2-isopropylmalate synthase: ECR091_03575.
2. alpha-Isopropylmalate => (2R,3S)-3-Isopropylmalate. alpha-Isopropylmalate <=> 2-Isopropylmaleate + H2O (R03968, EC 4.2.1.33). Catalysed by 3-isopropylmalate/(R)-2-methylmalate dehydratase large subunit: ECR091_03565; 3-isopropylmalate/(R)-2-methylmalate dehydratase small subunit: leuD (ECR091_03560). Then: (2R,3S)-3-Isopropylmalate <=> 2-Isopropylmaleate + H2O (R04001, EC 4.2.1.33). Catalysed by 3-isopropylmalate/(R)-2-methylmalate dehydratase large subunit: ECR091_03565; 3-isopropylmalate/(R)-2-methylmalate dehydratase small subunit: leuD.
3. (2R,3S)-3-Isopropylmalate => 4-Methyl-2-oxopentanoate. (2R,3S)-3-Isopropylmalate + NAD+ <=> (2S)-2-Isopropyl-3-oxosuccinate + NADH + H+ (R04426, EC 1.1.1.85). Catalysed by 3-isopropylmalate dehydrogenase: ECR091_03570. Then: 4-Methyl-2-oxopentanoate + CO2 <=> (2S)-2-Isopropyl-3-oxosuccinate (R01652). Non-enzymatic.

[Reaction sequence 5]
1. Pyruvate + Thiamin diphosphate => 2-(alpha-Hydroxyethyl)thiamine diphosphate. Pyruvate + Thiamin diphosphate <=> 2-(alpha-Hydroxyethyl)thiamine diphosphate + CO2 (R00014, EC 1.2.4.1, 2.2.1.6). Catalysed by pyruvate dehydrogenase E1 component: aceE (ECR091_03765); acetolactate synthase I/II/III large subunit: ECR091_00375, ECR091_03585, ECR091_05660, ECR091_17880, ECR091_21300; acetolactate synthase I/III small subunit: ECR091_00380, ilvH; acetolactate synthase II small subunit: ilvM.
2. 2-(alpha-Hydroxyethyl)thiamine diphosphate + Enzyme N6-(lipoyl)lysine <=> [Dihydrolipoyllysine-residue acetyltransferase] S-acetyldihydrolipoyllysine + Thiamin diphosphate (R03270, EC 1.2.4.1). Catalysed by pyruvate dehydrogenase E1 component: aceE.
3. [Dihydrolipoyllysine-residue acetyltransferase] S-acetyldihydrolipoyllysine => Acetyl-CoA + Enzyme N6-(dihydrolipoyl)lysine. Acetyl-CoA + Enzyme N6-(dihydrolipoyl)lysine <=> CoA + [Dihydrolipoyllysine-residue acetyltransferase] S-acetyldihydrolipoyllysine (R02569, EC 2.3.1.12). Catalysed by pyruvate dehydrogenase E2 component (dihydrolipoyllysine-residue acetyltransferase): aceF (ECR091_03770).
  Alternative to steps 1-3: Pyruvate => Acetyl-CoA. Pyruvate + CoA + NAD+ <=> Acetyl-CoA + CO2 + NADH + H+ (R00209, EC 1.2.1.104). Catalysed by pyruvate dehydrogenase E1 component: aceE; dihydrolipoyl dehydrogenase: ECR091_03775; pyruvate dehydrogenase E2 component (dihydrolipoyllysine-residue acetyltransferase): aceF. Alternatively: 2 Reduced ferredoxin + Acetyl-CoA + CO2 + 2 H+ <=> 2 Oxidized ferredoxin + Pyruvate + CoA (R01196, EC 1.2.7.1). Catalysed by pyruvate-ferredoxin/flavodoxin oxidoreductase: ECR091_11250. Alternatively: Pyruvate + CoA + Oxidized flavodoxin <=> Acetyl-CoA + CO2 + Reduced flavodoxin (R10866, EC 1.2.8.1). Catalysed by pyruvate-ferredoxin/flavodoxin oxidoreductase: ECR091_11250.
4. Enzyme N6-(dihydrolipoyl)lysine => Enzyme N6-(lipoyl)lysine. Enzyme N6-(dihydrolipoyl)lysine + NAD+ <=> Enzyme N6-(lipoyl)lysine + NADH + H+ (R07618, EC 1.8.1.4). Catalysed by dihydrolipoyl dehydrogenase: ECR091_03775.

[Reaction sequence 6 (genes listed for only part of it)]
1. L-Aspartate => 4-Phospho-L-aspartate. ATP + L-Aspartate <=> ADP + 4-Phospho-L-aspartate (R00480, EC 2.7.2.4). Catalysed by aspartate kinase: ECR091_01590.
2. 4-Phospho-L-aspartate => L-Aspartate 4-semialdehyde. L-Aspartate 4-semialdehyde + Orthophosphate + NADP+ <=> 4-Phospho-L-aspartate + NADPH + H+ (R02291, EC 1.2.1.11). Catalysed by aspartate-semialdehyde dehydrogenase: ECR091_20490.
3. L-Aspartate 4-semialdehyde => L-2,4-Diaminobutanoate. L-Glutamate + L-Aspartate 4-semialdehyde <=> 2-Oxoglutarate + L-2,4-Diaminobutanoate (R06977, EC 2.6.1.76). Catalysed by diaminobutyrate-2-oxoglutarate transaminase: ECR091_14375.
4. L-2,4-Diaminobutanoate => N(gamma)-Acetyldiaminobutyrate. Reaction R06978. No gene is listed for this step.
5. N(gamma)-Acetyldiaminobutyrate => Ectoine. Reaction R06979. No gene is listed for this step.

[Reaction sequence 7 (genes listed for only part of it)]
1. Pyruvate => (R)-2-Methylmalate. Reaction R07399. No gene is listed for this step.
2. (R)-2-Methylmalate => 2-Methylmaleate. (R)-2-Methylmalate <=> 2-Methylmaleate + H2O (R03896, EC 4.2.1.35). Catalysed by 3-isopropylmalate/(R)-2-methylmalate dehydratase large subunit: ECR091_03565; 3-isopropylmalate/(R)-2-methylmalate dehydratase small subunit: leuD.
3. 2-Methylmaleate => D-erythro-3-Methylmalate. 2-Methylmaleate + H2O <=> D-erythro-3-Methylmalate (R03898, EC 4.2.1.35). Catalysed by 3-isopropylmalate/(R)-2-methylmalate dehydratase large subunit: ECR091_03565; 3-isopropylmalate/(R)-2-methylmalate dehydratase small subunit: leuD.
4. D-erythro-3-Methylmalate => 2-Oxobutanoate. 2-Oxobutanoate + CO2 + NADH + H+ <=> D-erythro-3-Methylmalate + NAD+ (R00994, EC 1.1.1.85). Catalysed by 3-isopropylmalate dehydrogenase: ECR091_03570.

[Further reactions]
  2-Oxoglutarate <=> L-Glutamate. L-Alanine + 2-Oxoglutarate <=> Pyruvate + L-Glutamate (R00258, EC 2.6.1.2). Catalysed by alanine-synthesizing transaminase: ECR091_14995.
  Links 2-Oxoglutarate + L-Phenylalanine and L-Glutamate + Phenylpyruvate. L-Phenylalanine + 2-Oxoglutarate <=> Phenylpyruvate + L-Glutamate (R00694, EC 2.6.1.1). Catalysed by aspartate aminotransferase: ECR091_07555.
  Links 2-Oxoglutarate + L-Tyrosine and L-Glutamate + 3-(4-Hydroxyphenyl)pyruvate. L-Tyrosine + 2-Oxoglutarate <=> 3-(4-Hydroxyphenyl)pyruvate + L-Glutamate (R00734, EC 2.6.1.1). Catalysed by aspartate aminotransferase: ECR091_07555.
  2-Oxoglutarate => Succinyl-CoA. 2-Oxoglutarate + CoA + NAD+ <=> Succinyl-CoA + CO2 + NADH + H+ (R08549, EC 1.2.1.105). Catalysed by 2-oxoglutarate dehydrogenase E1 component: ECR091_06380; dihydrolipoyl dehydrogenase: ECR091_03775; 2-oxoglutarate dehydrogenase E2 component (dihydrolipoamide succinyltransferase): ECR091_06385.
  2-Oxoadipate => Glutaryl-CoA. 2-Oxoadipate + CoA + NAD+ <=> Glutaryl-CoA + CO2 + NADH + H+ (R01933, EC 1.2.1.-). Catalysed by dihydrolipoyl dehydrogenase: ECR091_03775; 2-oxoglutarate dehydrogenase E2 component (dihydrolipoamide succinyltransferase): ECR091_06385.
  (S)-2-Acetolactate => (R)-Acetoin. (S)-2-Acetolactate <=> (R)-Acetoin + CO2 (R02948, EC 4.1.1.5). Catalysed by acetolactate decarboxylase: ECR091_05655.
  3-Methyl-2-oxobutanoic acid => 2-Methylpropanoyl-CoA. 3-Methyl-2-oxobutanoic acid + CoA + NAD+ <=> 2-Methylpropanoyl-CoA + CO2 + NADH + H+ (R01210, EC 1.2.1.25). Catalysed by dihydrolipoyl dehydrogenase: ECR091_03775.
  2-Oxobutanoate <=> (S)-2-Aminobutanoate. (S)-2-Aminobutanoate + 2-Oxoglutarate <=> 2-Oxobutanoate + L-Glutamate (R10991, EC 2.6.1.42). Catalysed by branched-chain amino acid aminotransferase: ECR091_21290.
  (S)-3-Methyl-2-oxopentanoic acid => (S)-2-Methylbutanoyl-CoA. (S)-3-Methyl-2-oxopentanoic acid + CoA + NAD+ <=> (S)-2-Methylbutanoyl-CoA + CO2 + NADH + H+ (R03171, EC 1.2.1.25). Catalysed by dihydrolipoyl dehydrogenase: ECR091_03775.
  Oxaloacetate <=> L-Aspartate. L-Aspartate + 2-Oxoglutarate <=> Oxaloacetate + L-Glutamate (R00355, EC 2.6.1.1). Catalysed by aspartate aminotransferase: ECR091_07555.
  alpha-Isopropylmalate => (2R,3S)-3-Isopropylmalate. (2R,3S)-3-Isopropylmalate <=> alpha-Isopropylmalate (R10170, EC 4.2.1.33). Catalysed by 3-isopropylmalate/(R)-2-methylmalate dehydratase large subunit: ECR091_03565; 3-isopropylmalate/(R)-2-methylmalate dehydratase small subunit: leuD.
  (2R,3S)-3-Isopropylmalate => 4-Methyl-2-oxopentanoate. (2R,3S)-3-Isopropylmalate + NAD+ <=> 4-Methyl-2-oxopentanoate + CO2 + NADH + H+ (R10052, EC 1.1.1.85). Catalysed by 3-isopropylmalate dehydrogenase: ECR091_03570.
  4-Methyl-2-oxopentanoate <=> L-Leucine. L-Leucine + 2-Oxoglutarate <=> 4-Methyl-2-oxopentanoate + L-Glutamate (R01090, EC 2.6.1.42). Catalysed by branched-chain amino acid aminotransferase: ECR091_21290.
  4-Methyl-2-oxopentanoate => 3-Methylbutanoyl-CoA. 4-Methyl-2-oxopentanoate + CoA + NAD+ <=> 3-Methylbutanoyl-CoA + CO2 + NADH + H+ (R01651, EC 1.2.1.25). Catalysed by dihydrolipoyl dehydrogenase: ECR091_03775.
  2-(2'-Methylthio)ethylmalic acid <=> 3-(2'-Methylthio)ethylmalic acid (R08620, EC 4.2.1.170). Catalysed by 3-isopropylmalate/(R)-2-methylmalate dehydratase large subunit: ECR091_03565.
  Links 2-Oxo-5-methylthiopentanoic acid and Homomethionine. 2-Oxo-5-methylthiopentanoic acid + L-Amino acid <=> Homomethionine + 2-Oxo acid (R08622, EC 2.6.1.-). Catalysed by branched-chain amino acid aminotransferase: ECR091_21290.
  2-(3'-Methylthio)propylmalic acid <=> 3-(3'-Methylthio)propylmalic acid (R08624, EC 4.2.1.170). Catalysed by 3-isopropylmalate/(R)-2-methylmalate dehydratase large subunit: ECR091_03565.
  Links 2-Oxo-6-methylthiohexanoic acid and Dihomomethionine. 2-Oxo-6-methylthiohexanoic acid + L-Amino acid <=> Dihomomethionine + 2-Oxo acid (R08626, EC 2.6.1.-). Catalysed by branched-chain amino acid aminotransferase: ECR091_21290.
  2-(4'-Methylthio)butylmalic acid <=> 3-(4'-Methylthio)butylmalic acid (R08628, EC 4.2.1.170). Catalysed by 3-isopropylmalate/(R)-2-methylmalate dehydratase large subunit: ECR091_03565.
  2-(5'-Methylthio)pentylmalic acid <=> 3-(5'-Methylthio)pentylmalic acid (R08634, EC 4.2.1.170). Catalysed by 3-isopropylmalate/(R)-2-methylmalate dehydratase large subunit: ECR091_03565.
  2-(6'-Methylthio)hexylmalic acid <=> 3-(6'-Methylthio)hexylmalic acid (R08641, EC 4.2.1.170). Catalysed by 3-isopropylmalate/(R)-2-methylmalate dehydratase large subunit: ECR091_03565.
  2-(7'-Methylthio)heptylmalic acid <=> 3-(7'-Methylthio)heptylmalic acid (R08645, EC 4.2.1.170). Catalysed by 3-isopropylmalate/(R)-2-methylmalate dehydratase large subunit: ECR091_03565.

Name of this pathway: 2-Oxocarboxylic acid metabolism - Enterobacter hormaechei subsp. hoffmannii ECR091
KEGG pathway eclc01210
Class: Pathway map

[Modules complete in this genome]
  Valine/isoleucine biosynthesis, pyruvate => valine / 2-oxobutanoate => isoleucine (M00019)
  Ornithine biosynthesis, glutamate => ornithine (M00028)
  Citrate cycle, first carbon oxidation, oxaloacetate => 2-oxoglutarate (M00010)
  Citrate cycle, second carbon oxidation, 2-oxoglutarate => oxaloacetate (M00011)
  Leucine biosynthesis, 2-oxoisovalerate => 2-oxoisocaproate (M00432)
  Pyruvate oxidation, pyruvate => acetyl-CoA (M00307)
